Oxidative phosphorylation - Edwardsiella piscicida C07-087
KEGG pathway etc00190
Organism: Edwardsiella piscicida C07-087 (Prokaryotes > Bacteria > Enterobacteria > Edwardsiella)
The steps and any description are KEGG's general ones. This genome's genes are matched to them by orthology.
Class: Metabolism > Energy metabolism

Reactions:
Succinate + Quinone => Fumarate + Hydroquinone. Quinone + Succinate <=> Hydroquinone + Fumarate (R02164, EC 1.3.5.1). Catalysed by succinate dehydrogenase flavoprotein subunit: sdhA (ETAC_12430); succinate dehydrogenase iron-sulfur subunit: ETAC_12425; succinate dehydrogenase cytochrome b subunit: sdhC (ETAC_12440); succinate dehydrogenase membrane anchor subunit: ETAC_12435; succinate dehydrogenase flavoprotein subunit: ETAC_01470; succinate dehydrogenase iron-sulfur subunit: ETAC_01465; succinate dehydrogenase subunit C: ETAC_01460.
Ubiquinone + NADH + H+ => Ubiquinol + NAD+. Ubiquinone + NADH + H+ + 4 H+ <=> Ubiquinol + NAD+ + 4 H+ (R11945, EC 7.1.1.2). Catalysed by NADH-quinone oxidoreductase subunit E: ETAC_11255; NADH-quinone oxidoreductase subunit F: ETAC_11250; NADH-quinone oxidoreductase subunit G: ETAC_11245; NADH-quinone oxidoreductase subunit H: ETAC_11240; NADH-quinone oxidoreductase subunit I: ETAC_11235; NADH-quinone oxidoreductase subunit J: ETAC_11230; NADH-quinone oxidoreductase subunit K: ETAC_11225; NADH-quinone oxidoreductase subunit L: ETAC_11220; NADH-quinone oxidoreductase subunit M: ETAC_11215; NADH-quinone oxidoreductase subunit N: ETAC_11210; NADH-quinone oxidoreductase subunit C/D: ETAC_11260.

Other genes on the map:
ETAC_11270: NADH:ubiquinone oxidoreductase subunit
ETAC_11265: NADH dehydrogenase subunit
ETAC_09840: NADH dehydrogenase [K03885; EC 1.6.5.9]

Modules complete in this genome:
Fumarate reductase, prokaryotes (M00150)
Cytochrome bd ubiquinol oxidase (M00153)
NADH:quinone oxidoreductase, prokaryotes (M00144)
Succinate dehydrogenase, prokaryotes (M00149)
F-type ATPase, prokaryotes and chloroplasts (M00157)
